De Novo Triacylglycerol Biosynthesis TG(i-20:0/a-13:0/21:0) (PW149393)

Organism: Mus musculus
Category: Metabolic
Propagated by homology from PW041128

Summary:
A triglyceride (TG, triacylglycerol, TAG, or triacylglyceride) is an ester derived from glycerol and three fatty acids. Triglycerides are the main constituents of body fat in humans and other animals, as well as vegetable fat. They are also present in the blood to enable the bidirectional transference of adipose fat and blood glucose from the liver, and are a major component of human skin oils. (Wikipedia) De novo biosynthesis of triglycerides is also known as the phosphatidic acid pathway, and it is mainly associated with the liver and adipose tissue. All membrane-localized enzymes are coloured dark green in the image. First, dihydroxyacetone phosphate (or glycerone phosphate) from glycolysis is used by the cytosolic enzyme glycerol-3-phosphate dehydrogenase [NAD(+)] to synthesize sn-glycerol 3-phosphate. Second, the mitochondrial outer membrane enzyme glycerol-3-phosphate acyltransferase esterifies an acyl-group to the sn-1 position of sn-glycerol 3-phosphate to form 1-acyl-sn-glycerol 3-phosphate (lysophosphatidic acid or LPA). The next three steps are localized to the endoplasmic reticulum membrane. The enzyme 1-acyl-sn-glycerol-3-phosphate acyltransferase converts LPA into phosphatidic acid (1,2-diacyl-sn-glycerol 3-phosphate) by esterifying an acyl-group to the sn-2 position of the glycerol backbone. Next, magnesium-dependent phosphatidate phosphatase catalyzes the conversion of phosphatidic acid into diacylglycerol. Last, the enzyme diacylglycerol O-acyltransferase synthesizes triacylglycerol from diacylglycerol and a fatty acyl-CoA.

Reactions among these elements:
1. Dihydroxyacetone phosphate + NADH => Glycerol 3-phosphate + NAD; catalysed by Glycerol-3-phosphate dehydrogenase [NAD(+)], cytoplasmic (Gpd1)
2. Isoeicosanoyl-CoA + Glycerol 3-phosphate => Coenzyme A + LysoPA(i-20:0/0:0); catalysed by Glycerol-3-phosphate acyltransferase (Gpam)
3. LysoPA(i-20:0/0:0) + Anteisotridecanoyl-CoA => Coenzyme A + PA(i-20:0/a-13:0); catalysed by 1-Acyl-sn-glycerol-3-phosphate acyltransferase (Agpat2)
4. PA(i-20:0/a-13:0) + Water => DG(i-20:0/a-13:0/0:0) + Phosphate; catalysed by Phosphatidate phosphatase (Lpin1)
5. DG(i-20:0/a-13:0/0:0) + Heneicosanoyl-CoA => TG(i-20:0/a-13:0/21:0) + Coenzyme A; catalysed by Diacylglycerol O-acyltransferase

Proteins:
Glycerol-3-phosphate dehydrogenase [NAD(+)], cytoplasmic (Gpd1, P13707)

Metabolites:
Anteisotridecanoyl-CoA; Coenzyme A; DG(i-20:0/a-13:0/0:0); Dihydroxyacetone phosphate; Glycerol 3-phosphate; Heneicosanoyl-CoA; Hydrogen Ion; Isoeicosanoyl-CoA; LysoPA(i-20:0/0:0); NAD; NADH; PA(i-20:0/a-13:0); Phosphate; TG(i-20:0/a-13:0/21:0); Water